Amino sugar and nucleotide sugar metabolism in Listeria monocytogenes serotype 1/2a str. 04-5457
Subsystem of 1196181.4 (emmamglass/PATHGENN), a genome-scale metabolic model of Listeria monocytogenes serotype 1/2a str. 04-5457. It holds 13 reactions and 20 genes.
The model file names no subsystems; reactions are grouped by the subsystem or pathway that their identifiers have in BiGG, VMH, KEGG or MetaCyc, so a group may be only a fragment of its pathway.
The model names genes by KEGG entries, such as lmn:LM5578_1099. These are probably homologs, not this organism's own genes.

reaction | equation | compartment | EC | gene rule | PMID
rxn15746_c: Protein-N(pai)-phosphohistidine:sugar N(pai)-phosphotransferase | N-Acetylmuramate + Protein N-pros-phosphohistidine ⇌ 2-acetamido-3-O-[(1R)-1-carboxylatoethyl]-2-deoxy-6-O-phosphonato-beta-D-glucopyranose + Protein histidine | cytosol | 2.7.1.69 | lmn:LM5578_1099 | -
rxn01506_c: N-Acetyl-D-glucosamine 6-phosphate 2-epimerase | N-Acetyl-D-glucosamine 6-phosphate ⇌ N-Acetylmannosamine 6-phosphate | cytosol | 5.1.3.9 | lmn:LM5578_0058 | -
rxn15005_c: chitobiose N-acetylglucosaminohydrolase | Chitobiose + H2O ⇌ 2 N-Acetyl-beta-D-glucosamine | cytosol | 3.2.1.52 | abra:BN85314460 or pmuc:ING2E5A_2261 or rbar:AWN76_000305 | -
rxn07476_c: Udp-4-Deoxy-4-Formamido-L-Arabinose:Undecaprenyl-Phosphate 4-Deoxy-4-Formamido-L-Arabinosyltransferase | UDP-L-Ara4FN + H+ + Undecaprenylphosphate ⇌ Undecaprenyl phosphate alpha-L-Ara4FN + UDP | cytosol | 2.4.2.-, 2.7.8.30 | gpi:GPICK_12615 or acii:C4901_01075 | -
rxn02285_c: UDP-N-acetylmuramate:NADP+ oxidoreductase | NADP + UDP-MurNAc ⇌ NADPH + H+ + UDP-N-acetylglucosamine enolpyruvate | cytosol | 1.1.1.158, 1.3.1.98 | lmo:lmo1420 | -
rxn02284_c: UDP-N-acetylmuramate:NADP+ oxidoreductase | UDP-MurNAc + NAD ⇌ NADH + H+ + UDP-N-acetylglucosamine enolpyruvate | cytosol | 1.1.1.158, 1.3.1.98 | lmo:lmo1420 | -
rxn01484_c: N-Acetyl-D-glucosamine-6-phosphate amidohydrolase | H2O + N-Acetyl-D-glucosamine 6-phosphate ⇌ Acetate + D-Glucosamine phosphate | cytosol | 3.5.1.25 | lmo:lmo2108 or lmn:LM5578_1037 | -
rxn15061_c: D-Glucosamine-6-Phosphate Aminohydrolase (Ketol Isomerizing) | D-Glucosamine phosphate + H2O ⇌ NH3 + 6-O-phosphonato-beta-D-fructofuranose | cytosol | 3.5.99.6 | lmn:LM5578_1038 or lmn:LM5578_2557 or lef:LJPFL01_0970 or bag:Bcoa_0838 | -
rxn32450_c: Phosphoglucosamine Mutase | D-Glucosamine phosphate ⇌ D-Glucosamine1-phosphate | cytosol | 5.4.2.10 | lmo:lmo2118 | -
rxn30020_c: Glucosamine-1-Phosphate N-Acetyltransferase | Acetyl-CoA + D-Glucosamine1-phosphate → CoA + H+ + N-Acetyl-D-glucosamine1-phosphate | cytosol | 2.3.1.157 | lmn:LM5578_2820 | -
rxn30068_c: Udp-N-Acetylglucosamine Diphosphorylase | N-Acetyl-D-glucosamine1-phosphate + UTP ⇌ PPi + UDP-N-acetylglucosamine | cytosol | 2.7.7.23 | lmn:LM5578_2820 | -
rxn00461_c: Phosphoenolpyruvate:Udp-N-Acetyl-D-Glucosamine 1-Carboxyvinyl-Transferase | UDP-N-acetylglucosamine + Phosphoenolpyruvate → UDP-N-acetylglucosamine enolpyruvate + Phosphate | cytosol | 2.5.1.7 | lmo:lmo2552 or lmo:lmo2526 or sox:TM7x_02965 | -
rxn00297_c: UDP-N-acetyl-D-glucosamine 2-epimerase | UDP-N-acetylglucosamine ⇌ UDP-N-acetyl-D-mannosamine | cytosol | 5.1.3.14 | lmn:LM5578_2732 | -

Genes: lmo:lmo2552, lmo:lmo2526, sox:TM7x_02965, lmn:LM5578_1099, lmn:LM5578_0058, lmn:LM5578_2732, lmn:LM5578_1038, lmn:LM5578_2557, lef:LJPFL01_0970, bag:Bcoa_0838, lmo:lmo2118, abra:BN85314460, pmuc:ING2E5A_2261, rbar:AWN76_000305, gpi:GPICK_12615, acii:C4901_01075, lmo:lmo1420, lmn:LM5578_2820, lmo:lmo2108, lmn:LM5578_1037